One subsystem of Lactobacillus paracasei subsp. paracasei Lpp227 (Tjmoutinho/Lactobacillus), a genome-scale metabolic model of Lacticaseibacillus paracasei subsp. paracasei Lpp227: 7 reactions and 3 genes.
The model file names no subsystems; reactions are grouped by the subsystem or pathway that their identifiers have in BiGG, VMH, KEGG or MetaCyc, so a group may be only a fragment of its pathway.

1. rxn04723, EC 1.2.1.-
   H2O + NAD + 3-Methylsalicylaldehyde <-> NADH + 2 H+ + 3-Methylsalicylate  (cytosol)
   Genes: 1256214_._3_._peg_._2891

2. (2-naphthyl)methanol:NAD+ oxidoreductase, EC 1.1.1.1
   NAD + (2-Naphthyl)methanol <-> NADH + H+ + 2-Naphthaldehyde  (cytosol)
   Genes: 1256214_._3_._peg_._1064 or 1256214_._3_._peg_._2016

3. rxn04737, EC 1.2.1.-
   H2O + NAD + 2-Naphthaldehyde <-> NADH + 2 H+ + 2-Naphthoic acid  (cytosol)
   Genes: 1256214_._3_._peg_._2891

4. salicylaldehyde:NAD+ oxidoreductase, EC 1.2.1.-, 1.2.1.65
   H2O + NAD + Salicylaldehyde <-> NADH + 2 H+ + SALC  (cytosol)
   Genes: 1256214_._3_._peg_._2891

5. 1-hydroxymethylnaphthalene:NAD+ oxidoreductase, EC 1.1.1.1
   NAD + 1-Naphthalenemethanol <-> NADH + H+ + 1-Naphthaldehyde  (cytosol)
   Genes: 1256214_._3_._peg_._1064 or 1256214_._3_._peg_._2016

6. rxn04727, EC 1.2.1.-
   H2O + NAD + 1-Naphthaldehyde <-> NADH + 2 H+ + 1-Naphthoic acid  (cytosol)
   Genes: 1256214_._3_._peg_._2891

7. rxn04744, EC 1.2.1.-
   H2O + NAD + 4-Hydroxymethylsalicylaldehyde <-> NADH + 2 H+ + 4-Hydroxymethylsalicylate  (cytosol)
   Genes: 1256214_._3_._peg_._2891

Genes: 1256214_._3_._peg_._2891, 1256214_._3_._peg_._1064, 1256214_._3_._peg_._2016

Subsystem: Naphthalene degradation